One subsystem of modelKMX_Humantransferin (edkerk/pcSecYeastSpecies), a genome-scale metabolic model of an organism or community that the file does not name: 21470 reactions and 269 genes (part 27 of 97).
The model file names no subsystems; reactions are grouped by the subsystem or pathway that their identifiers have in BiGG, VMH, KEGG or MetaCyc, so a group may be only a fragment of its pathway.

4074. KLMA_60323_ERNG_FLI_NG_Cwh41p_complex ER Glycan trimming I
   3 H2O[endoplasmic reticulum] + KLMA_60323_G3M9 [endoplasmic reticulum] -> 3 D-glucose[endoplasmic reticulum] + KLMA_60323_G2M9 [endoplasmic reticulum]

4075. KLMA_60323_ERNG_FLII_NG_Rot2p_complex ER Glycan trimming II
   3 H2O[endoplasmic reticulum] + KLMA_60323_G2M9 [endoplasmic reticulum] -> 3 D-glucose[endoplasmic reticulum] + KLMA_60323_G1M9 [endoplasmic reticulum]

4076. KLMA_60323_ERNG_FLIII_NG_Rot2p_complex ER Glycan trimming III
   3 H2O[endoplasmic reticulum] + KLMA_60323_G1M9 [endoplasmic reticulum] -> 3 D-glucose[endoplasmic reticulum] + KLMA_60323_M9 [endoplasmic reticulum]

4077. KLMA_60323_ERNG_FLIV_NG_Mns1p_complex ER demanosylation I
   3 H2O[endoplasmic reticulum] + KLMA_60323_M9 [endoplasmic reticulum] -> 3 D-mannose [endoplasmic reticulum] + KLMA_60323_M8 [endoplasmic reticulum]

4078. KLMA_60323_M8_COPII_TransM_ERGL1B_sec_Sec12p_Sar1p_Sec23p_Sec24p_Bet1p_Bos1p_complex Pre budding complex forming for soluble proteins
   H2O[endoplasmic reticulum] + GTP [endoplasmic reticulum] + KLMA_60323_M8 [endoplasmic reticulum] -> H+[endoplasmic reticulum] + GDP [endoplasmic reticulum] + phosphate [endoplasmic reticulum] + KLMA_60323_M8_COP_coated [endoplasmic reticulum]

4079. KLMA_60323_M8_COPII_common_ERGLA_Sec12p_Sar1p_Sec23p_Sec24p_Erv29p COPII formation
   KLMA_60323_M8_COP_coated [endoplasmic reticulum] -> KLMA 60323 M8 COP coated [cytoplasm]

4080. KLMA_60323_M8_COPII_common_ERGLA_Ypt1p_Uso1p_bug1p_Bet3p_Bet5p_Trs20p_Trs23p_Trs31p_Trs33p COPII fusion
   H2O [cytoplasm] + GTP [cytoplasm] + KLMA 60323 M8 COP coated [cytoplasm] -> H+ [cytoplasm] + phosphate [cytoplasm] + GDP [cytoplasm] + KLMA 60323 M8[Golgi] [Golgi]

4081. KLMA 60323 M9 ERAD misfold sec Kar2p complex
   17 H2O[endoplasmic reticulum] + 17 ATP [endoplasmic reticulum] + KLMA_60323_M9 [endoplasmic reticulum] -> 17 H+[endoplasmic reticulum] + 17 phosphate [endoplasmic reticulum] + 17 ADP [endoplasmic reticulum] + KLMA_60323_M9_misf [endoplasmic reticulum]

4082. KLMA_60323_M9_ER demanosylation_s_ERAD3A_sec_Mns1p_complex
   3 H2O[endoplasmic reticulum] + KLMA_60323_M9_misf_G1 [endoplasmic reticulum] -> 3 D-mannose [endoplasmic reticulum] + KLMA_60323_M9_misf_G2 [endoplasmic reticulum]

4083. KLMA_60323_M9_ERNG_FL_NG_Htm1p_Pdi1P complex ER demanosylation
   3 H2O[endoplasmic reticulum] + KLMA_60323_M9_misf_G2 [endoplasmic reticulum] -> 3 D-mannose [endoplasmic reticulum] + KLMA_60323_M9_misf_G3 [endoplasmic reticulum]

4084. KLMA 60323 M9 cycle accumulation sec acc kar2p complex
   170 H2O[endoplasmic reticulum] + 170 ATP [endoplasmic reticulum] + KLMA_60323_M9_misf2 [endoplasmic reticulum] -> 170 H+[endoplasmic reticulum] + 170 phosphate [endoplasmic reticulum] + 170 ADP [endoplasmic reticulum] + KLMA_60323_M9_misfolding_acc [endoplasmic reticulum]

4085. KLMA_60327_ERNG_FLI_NG_Cwh41p_complex ER Glycan trimming I
   2 H2O[endoplasmic reticulum] + KLMA_60327_G3M9 [endoplasmic reticulum] -> 2 D-glucose[endoplasmic reticulum] + KLMA_60327_G2M9 [endoplasmic reticulum]

4086. KLMA_60327_ERNG_FLII_NG_Rot2p_complex ER Glycan trimming II
   2 H2O[endoplasmic reticulum] + KLMA_60327_G2M9 [endoplasmic reticulum] -> 2 D-glucose[endoplasmic reticulum] + KLMA_60327_G1M9 [endoplasmic reticulum]

4087. KLMA_60327_ERNG_FLIII_NG_Rot2p_complex ER Glycan trimming III
   2 H2O[endoplasmic reticulum] + KLMA_60327_G1M9 [endoplasmic reticulum] -> 2 D-glucose[endoplasmic reticulum] + KLMA_60327_M9 [endoplasmic reticulum]

4088. KLMA_60327_ERNG_FLIV_NG_Mns1p_complex ER demanosylation I
   2 H2O[endoplasmic reticulum] + KLMA_60327_M9 [endoplasmic reticulum] -> 2 D-mannose [endoplasmic reticulum] + KLMA_60327_M8 [endoplasmic reticulum]

4089. KLMA_60327_M8_s_COPII_normal_ERGL1A_sec_Sec12p_Sar1p_Sec23p_Sec24p_Erv29p_Bet1p_Bos1p_complex Pre budding complex forming for soluble proteins
   H2O[endoplasmic reticulum] + GTP [endoplasmic reticulum] + KLMA_60327_M8 [endoplasmic reticulum] -> H+[endoplasmic reticulum] + GDP [endoplasmic reticulum] + phosphate [endoplasmic reticulum] + KLMA_60327_M8_COP_coated [endoplasmic reticulum]

4090. KLMA_60327_M8_COPII_common_ERGLA_Sec12p_Sar1p_Sec23p_Sec24p_Erv29p COPII formation
   KLMA_60327_M8_COP_coated [endoplasmic reticulum] -> KLMA 60327 M8 COP coated [cytoplasm]

4091. KLMA_60327_M8_COPII_common_ERGLA_Ypt1p_Uso1p_bug1p_Bet3p_Bet5p_Trs20p_Trs23p_Trs31p_Trs33p COPII fusion
   H2O [cytoplasm] + GTP [cytoplasm] + KLMA 60327 M8 COP coated [cytoplasm] -> H+ [cytoplasm] + phosphate [cytoplasm] + GDP [cytoplasm] + KLMA 60327 M8[Golgi] [Golgi]

4092. KLMA 60327 M9 ERAD misfold sec Kar2p complex
   17 H2O[endoplasmic reticulum] + 17 ATP [endoplasmic reticulum] + KLMA_60327_M9 [endoplasmic reticulum] -> 17 H+[endoplasmic reticulum] + 17 phosphate [endoplasmic reticulum] + 17 ADP [endoplasmic reticulum] + KLMA_60327_M9_misf [endoplasmic reticulum]

4093. KLMA_40003_GPI_the luminal part of the protein is attached to a GPI anchor via a phosphoethanolaminethe luminal part of the protein is attached to a GPI anchor via a phosphoethanolamine_GPIR_complex
   6-O-2-O-((2-aminoethyl)phosphoryl)-alpha-D-mannosyl-(1-2)-{alpha-D-mannosyl-2-O-((2-aminoethyl)phosphoryl)-(1-2)-alpha-D-mannosyl-(1-6)-2-O-((2-aminoethyl)phosphoryl)-alpha-D-mannosyl-(1-4)-alpha-D-glucosaminyl}-O-acyl-1-phosphatidyl-1D-myo-inositol [endoplasmic reticulum] + KLMA_40003 [endoplasmic reticulum] -> H2O[endoplasmic reticulum] + KLMA_40003_GPI_G1 [endoplasmic reticulum]

4094. KLMA_40003_GPI_removes the acyl chain from the inositol_Bst1p
   KLMA_40003_GPI_G1 [endoplasmic reticulum] -> palmitate [endoplasmic reticulum membrane] + KLMA_40003_GPI_G2 [endoplasmic reticulum]

4095. KLMA_60327_M9_ER demanosylation_s_ERAD3A_sec_Mns1p_complex
   2 H2O[endoplasmic reticulum] + KLMA_60327_M9_misf_G1 [endoplasmic reticulum] -> 2 D-mannose [endoplasmic reticulum] + KLMA_60327_M9_misf_G2 [endoplasmic reticulum]

4096. KLMA_60327_M9_ERNG_FL_NG_Htm1p_Pdi1P complex ER demanosylation
   2 H2O[endoplasmic reticulum] + KLMA_60327_M9_misf_G2 [endoplasmic reticulum] -> 2 D-mannose [endoplasmic reticulum] + KLMA_60327_M9_misf_G3 [endoplasmic reticulum]

4097. KLMA 60327 M9 cycle accumulation sec acc kar2p complex
   170 H2O[endoplasmic reticulum] + 170 ATP [endoplasmic reticulum] + KLMA_60327_M9_misf2 [endoplasmic reticulum] -> 170 H+[endoplasmic reticulum] + 170 phosphate [endoplasmic reticulum] + 170 ADP [endoplasmic reticulum] + KLMA_60327_M9_misfolding_acc [endoplasmic reticulum]

4098. KLMA 60338 ERAD misfold sec Kar2p complex
   9 H2O[endoplasmic reticulum] + 9 ATP [endoplasmic reticulum] + KLMA_60338 [endoplasmic reticulum] -> 9 H+[endoplasmic reticulum] + 9 phosphate [endoplasmic reticulum] + 9 ADP [endoplasmic reticulum] + KLMA_60338_misf [endoplasmic reticulum]

4099. KLMA 60338 cycle accumulation sec acc kar2p complex
   90 H2O[endoplasmic reticulum] + 90 ATP [endoplasmic reticulum] + KLMA_60338_misf2 [endoplasmic reticulum] -> 90 H+[endoplasmic reticulum] + 90 phosphate [endoplasmic reticulum] + 90 ADP [endoplasmic reticulum] + KLMA_60338_misfolding_acc [endoplasmic reticulum]

4100. KLMA_60338_COPII_TransM_ERGL1B_sec_Sec12p_Sar1p_Sec23p_Sec24p_Bet1p_Bos1p_complex Pre budding complex forming for soluble proteins
   H2O[endoplasmic reticulum] + GTP [endoplasmic reticulum] + KLMA_60338 [endoplasmic reticulum] -> H+[endoplasmic reticulum] + GDP [endoplasmic reticulum] + phosphate [endoplasmic reticulum] + KLMA_60338_COP_coated [endoplasmic reticulum]

4101. KLMA_60338_COPII_common_ERGLA_Sec12p_Sar1p_Sec23p_Sec24p_Erv29p COPII formation
   KLMA_60338_COP_coated [endoplasmic reticulum] -> KLMA 60338 COP coated [cytoplasm]

4102. KLMA_60338_COPII_common_ERGLA_Ypt1p_Uso1p_bug1p_Bet3p_Bet5p_Trs20p_Trs23p_Trs31p_Trs33p COPII fusion
   H2O [cytoplasm] + GTP [cytoplasm] + KLMA 60338 COP coated [cytoplasm] -> H+ [cytoplasm] + phosphate [cytoplasm] + GDP [cytoplasm] + KLMA_60338[Golgi] [Golgi]

4103. KLMA_60361_ERNG_FLI_NG_Cwh41p_complex ER Glycan trimming I
   3 H2O[endoplasmic reticulum] + KLMA_60361_G3M9 [endoplasmic reticulum] -> 3 D-glucose[endoplasmic reticulum] + KLMA_60361_G2M9 [endoplasmic reticulum]

4104. KLMA_60361_ERNG_FLII_NG_Rot2p_complex ER Glycan trimming II
   3 H2O[endoplasmic reticulum] + KLMA_60361_G2M9 [endoplasmic reticulum] -> 3 D-glucose[endoplasmic reticulum] + KLMA_60361_G1M9 [endoplasmic reticulum]

4105. KLMA_60361_ERNG_FLIII_NG_Rot2p_complex ER Glycan trimming III
   3 H2O[endoplasmic reticulum] + KLMA_60361_G1M9 [endoplasmic reticulum] -> 3 D-glucose[endoplasmic reticulum] + KLMA_60361_M9 [endoplasmic reticulum]

4106. KLMA_60361_ERNG_FLIV_NG_Mns1p_complex ER demanosylation I
   3 H2O[endoplasmic reticulum] + KLMA_60361_M9 [endoplasmic reticulum] -> 3 D-mannose [endoplasmic reticulum] + KLMA_60361_M8 [endoplasmic reticulum]

4107. KLMA_60361_M8_COPII_TransM_ERGL1B_sec_Sec12p_Sar1p_Sec23p_Sec24p_Bet1p_Bos1p_complex Pre budding complex forming for soluble proteins
   H2O[endoplasmic reticulum] + GTP [endoplasmic reticulum] + KLMA_60361_M8 [endoplasmic reticulum] -> H+[endoplasmic reticulum] + GDP [endoplasmic reticulum] + phosphate [endoplasmic reticulum] + KLMA_60361_M8_COP_coated [endoplasmic reticulum]

4108. KLMA_60361_M8_COPII_common_ERGLA_Sec12p_Sar1p_Sec23p_Sec24p_Erv29p COPII formation
   KLMA_60361_M8_COP_coated [endoplasmic reticulum] -> KLMA 60361 M8 COP coated [cytoplasm]

4109. KLMA_60361_M8_COPII_common_ERGLA_Ypt1p_Uso1p_bug1p_Bet3p_Bet5p_Trs20p_Trs23p_Trs31p_Trs33p COPII fusion
   H2O [cytoplasm] + GTP [cytoplasm] + KLMA 60361 M8 COP coated [cytoplasm] -> H+ [cytoplasm] + phosphate [cytoplasm] + GDP [cytoplasm] + KLMA 60361 M8[Golgi] [Golgi]

4110. KLMA 60361 M9 ERAD misfold sec Kar2p complex
   15 H2O[endoplasmic reticulum] + 15 ATP [endoplasmic reticulum] + KLMA_60361_M9 [endoplasmic reticulum] -> 15 H+[endoplasmic reticulum] + 15 phosphate [endoplasmic reticulum] + 15 ADP [endoplasmic reticulum] + KLMA_60361_M9_misf [endoplasmic reticulum]

4111. KLMA_60361_M9_ER demanosylation_s_ERAD3A_sec_Mns1p_complex
   3 H2O[endoplasmic reticulum] + KLMA_60361_M9_misf_G1 [endoplasmic reticulum] -> 3 D-mannose [endoplasmic reticulum] + KLMA_60361_M9_misf_G2 [endoplasmic reticulum]

4112. KLMA_60361_M9_ERNG_FL_NG_Htm1p_Pdi1P complex ER demanosylation
   3 H2O[endoplasmic reticulum] + KLMA_60361_M9_misf_G2 [endoplasmic reticulum] -> 3 D-mannose [endoplasmic reticulum] + KLMA_60361_M9_misf_G3 [endoplasmic reticulum]

4113. KLMA 60361 M9 cycle accumulation sec acc kar2p complex
   150 H2O[endoplasmic reticulum] + 150 ATP [endoplasmic reticulum] + KLMA_60361_M9_misf2 [endoplasmic reticulum] -> 150 H+[endoplasmic reticulum] + 150 phosphate [endoplasmic reticulum] + 150 ADP [endoplasmic reticulum] + KLMA_60361_M9_misfolding_acc [endoplasmic reticulum]

4114. KLMA 60370 ERAD misfold sec Kar2p complex
   3 H2O[endoplasmic reticulum] + 3 ATP [endoplasmic reticulum] + KLMA_60370 [endoplasmic reticulum] -> 3 H+[endoplasmic reticulum] + 3 phosphate [endoplasmic reticulum] + 3 ADP [endoplasmic reticulum] + KLMA_60370_misf [endoplasmic reticulum]

4115. KLMA 60370 cycle accumulation sec acc kar2p complex
   30 H2O[endoplasmic reticulum] + 30 ATP [endoplasmic reticulum] + KLMA_60370_misf2 [endoplasmic reticulum] -> 30 H+[endoplasmic reticulum] + 30 phosphate [endoplasmic reticulum] + 30 ADP [endoplasmic reticulum] + KLMA_60370_misfolding_acc [endoplasmic reticulum]

4116. KLMA_60370_COPII_TransM_ERGL1B_sec_Sec12p_Sar1p_Sec23p_Sec24p_Bet1p_Bos1p_complex Pre budding complex forming for soluble proteins
   H2O[endoplasmic reticulum] + GTP [endoplasmic reticulum] + KLMA_60370 [endoplasmic reticulum] -> H+[endoplasmic reticulum] + GDP [endoplasmic reticulum] + phosphate [endoplasmic reticulum] + KLMA_60370_COP_coated [endoplasmic reticulum]

4117. KLMA_60370_COPII_common_ERGLA_Sec12p_Sar1p_Sec23p_Sec24p_Erv29p COPII formation
   KLMA_60370_COP_coated [endoplasmic reticulum] -> KLMA 60370 COP coated [cytoplasm]

4118. KLMA_60370_COPII_common_ERGLA_Ypt1p_Uso1p_bug1p_Bet3p_Bet5p_Trs20p_Trs23p_Trs31p_Trs33p COPII fusion
   H2O [cytoplasm] + GTP [cytoplasm] + KLMA 60370 COP coated [cytoplasm] -> H+ [cytoplasm] + phosphate [cytoplasm] + GDP [cytoplasm] + KLMA_60370[Golgi] [Golgi]

4119. KLMA 60414 ERAD misfold sec Kar2p complex
   13 H2O[endoplasmic reticulum] + 13 ATP [endoplasmic reticulum] + KLMA_60414 [endoplasmic reticulum] -> 13 H+[endoplasmic reticulum] + 13 phosphate [endoplasmic reticulum] + 13 ADP [endoplasmic reticulum] + KLMA_60414_misf [endoplasmic reticulum]

4120. KLMA 60414 cycle accumulation sec acc kar2p complex
   130 H2O[endoplasmic reticulum] + 130 ATP [endoplasmic reticulum] + KLMA_60414_misf2 [endoplasmic reticulum] -> 130 H+[endoplasmic reticulum] + 130 phosphate [endoplasmic reticulum] + 130 ADP [endoplasmic reticulum] + KLMA_60414_misfolding_acc [endoplasmic reticulum]

4121. KLMA_60414_COPII_TransM_ERGL1B_sec_Sec12p_Sar1p_Sec23p_Sec24p_Bet1p_Bos1p_complex Pre budding complex forming for soluble proteins
   H2O[endoplasmic reticulum] + GTP [endoplasmic reticulum] + KLMA_60414 [endoplasmic reticulum] -> H+[endoplasmic reticulum] + GDP [endoplasmic reticulum] + phosphate [endoplasmic reticulum] + KLMA_60414_COP_coated [endoplasmic reticulum]

4122. KLMA_60414_COPII_common_ERGLA_Sec12p_Sar1p_Sec23p_Sec24p_Erv29p COPII formation
   KLMA_60414_COP_coated [endoplasmic reticulum] -> KLMA 60414 COP coated [cytoplasm]

4123. KLMA_60414_COPII_common_ERGLA_Ypt1p_Uso1p_bug1p_Bet3p_Bet5p_Trs20p_Trs23p_Trs31p_Trs33p COPII fusion
   H2O [cytoplasm] + GTP [cytoplasm] + KLMA 60414 COP coated [cytoplasm] -> H+ [cytoplasm] + phosphate [cytoplasm] + GDP [cytoplasm] + KLMA_60414[Golgi] [Golgi]

4124. KLMA_60417_ERNG_FLI_NG_Cwh41p_complex ER Glycan trimming I
   H2O[endoplasmic reticulum] + KLMA_60417_G3M9 [endoplasmic reticulum] -> D-glucose[endoplasmic reticulum] + KLMA_60417_G2M9 [endoplasmic reticulum]

4125. KLMA_60417_ERNG_FLII_NG_Rot2p_complex ER Glycan trimming II
   H2O[endoplasmic reticulum] + KLMA_60417_G2M9 [endoplasmic reticulum] -> D-glucose[endoplasmic reticulum] + KLMA_60417_G1M9 [endoplasmic reticulum]

4126. KLMA_60417_ERNG_FLIII_NG_Rot2p_complex ER Glycan trimming III
   H2O[endoplasmic reticulum] + KLMA_60417_G1M9 [endoplasmic reticulum] -> D-glucose[endoplasmic reticulum] + KLMA_60417_M9 [endoplasmic reticulum]

4127. KLMA_60417_ERNG_FLIV_NG_Mns1p_complex ER demanosylation I
   H2O[endoplasmic reticulum] + KLMA_60417_M9 [endoplasmic reticulum] -> D-mannose [endoplasmic reticulum] + KLMA_60417_M8 [endoplasmic reticulum]

4128. KLMA_60417_M8_s_COPII_normal_ERGL1A_sec_Sec12p_Sar1p_Sec23p_Sec24p_Erv29p_Bet1p_Bos1p_complex Pre budding complex forming for soluble proteins
   H2O[endoplasmic reticulum] + GTP [endoplasmic reticulum] + KLMA_60417_M8 [endoplasmic reticulum] -> H+[endoplasmic reticulum] + GDP [endoplasmic reticulum] + phosphate [endoplasmic reticulum] + KLMA_60417_M8_COP_coated [endoplasmic reticulum]

4129. KLMA_60417_M8_COPII_common_ERGLA_Sec12p_Sar1p_Sec23p_Sec24p_Erv29p COPII formation
   KLMA_60417_M8_COP_coated [endoplasmic reticulum] -> KLMA 60417 M8 COP coated [cytoplasm]

4130. KLMA_60417_M8_COPII_common_ERGLA_Ypt1p_Uso1p_bug1p_Bet3p_Bet5p_Trs20p_Trs23p_Trs31p_Trs33p COPII fusion
   H2O [cytoplasm] + GTP [cytoplasm] + KLMA 60417 M8 COP coated [cytoplasm] -> H+ [cytoplasm] + phosphate [cytoplasm] + GDP [cytoplasm] + KLMA 60417 M8[Golgi] [Golgi]

4131. KLMA 60417 M9 ERAD misfold sec Kar2p complex
   13 H2O[endoplasmic reticulum] + 13 ATP [endoplasmic reticulum] + KLMA_60417_M9 [endoplasmic reticulum] -> 13 H+[endoplasmic reticulum] + 13 phosphate [endoplasmic reticulum] + 13 ADP [endoplasmic reticulum] + KLMA_60417_M9_misf [endoplasmic reticulum]

4132. KLMA_60417_M9_ER demanosylation_s_ERAD3A_sec_Mns1p_complex
   H2O[endoplasmic reticulum] + KLMA_60417_M9_misf_G1 [endoplasmic reticulum] -> D-mannose [endoplasmic reticulum] + KLMA_60417_M9_misf_G2 [endoplasmic reticulum]

4133. KLMA_60417_M9_ERNG_FL_NG_Htm1p_Pdi1P complex ER demanosylation
   H2O[endoplasmic reticulum] + KLMA_60417_M9_misf_G2 [endoplasmic reticulum] -> D-mannose [endoplasmic reticulum] + KLMA_60417_M9_misf_G3 [endoplasmic reticulum]

4134. KLMA 60417 M9 cycle accumulation sec acc kar2p complex
   130 H2O[endoplasmic reticulum] + 130 ATP [endoplasmic reticulum] + KLMA_60417_M9_misf2 [endoplasmic reticulum] -> 130 H+[endoplasmic reticulum] + 130 phosphate [endoplasmic reticulum] + 130 ADP [endoplasmic reticulum] + KLMA_60417_M9_misfolding_acc [endoplasmic reticulum]

4135. KLMA_60419_GPI_removal of the unsaturated acyl chain at the sn-2 position of diacylglycerol to form lyso-GPI_Per1p
   H2O[endoplasmic reticulum] + KLMA_60419_GPI_G2 [endoplasmic reticulum] -> oleate [endoplasmic reticulum] + KLMA_60419_GPI_G3 [endoplasmic reticulum]

4136. KLMA_60419_GPI_G6_OG_M1_M9_ER demanosylation_s_ERAD3A_sec_Mns1p_complex
   9 H2O[endoplasmic reticulum] + KLMA_60419_GPI_G6_OG_M1_M9_misf_G1 [endoplasmic reticulum] -> 9 D-mannose [endoplasmic reticulum] + KLMA_60419_GPI_G6_OG_M1_M9_misf_G2 [endoplasmic reticulum]

4137. KLMA_60419_GPI_G6_OG_M1_M9_ERNG_FL_NG_Htm1p_Pdi1P complex ER demanosylation
   9 H2O[endoplasmic reticulum] + KLMA_60419_GPI_G6_OG_M1_M9_misf_G2 [endoplasmic reticulum] -> 9 D-mannose [endoplasmic reticulum] + KLMA_60419_GPI_G6_OG_M1_M9_misf_G3 [endoplasmic reticulum]

4138. KLMA 60419 GPI G6 OG M1 M9 GPImisfoldII
   H2O[endoplasmic reticulum] + KLMA_60419_GPI_G6_OG_M1_M9_misf_G3 [endoplasmic reticulum] -> 6-O-2-O-alpha-D-mannosyl-(1-2)-{alpha-D-mannosyl-2-O-((2-aminoethyl)phosphoryl)-(1-2)-alpha-D-mannosyl-(1-6)-2-O-((2-aminoethyl)phosphoryl)-alpha-D-mannosyl-(1-4)-alpha-D-glucosaminyl}-O-inositol-P-ceramide C (C26) [endoplasmic reticulum] + KLMA_60419_GPI_G6_OG_M1_M9_misf_G4 [endoplasmic reticulum]

4139. KLMA 60419 GPI G6 OG M1 M9 cycle accumulation sec acc kar2p complex
   130 H2O[endoplasmic reticulum] + 130 ATP [endoplasmic reticulum] + KLMA_60419_GPI_G6_OG_M1_M9_misf2 [endoplasmic reticulum] -> 130 H+[endoplasmic reticulum] + 130 phosphate [endoplasmic reticulum] + 130 ADP [endoplasmic reticulum] + KLMA_60419_GPI_G6_OG_M1_M9_misfolding_acc [endoplasmic reticulum]

4140. KLMA_60420_DSB_PDI_BIP_NEFS_complex Formation of folding complex with Kar2ATP and disulfide bond formation
   12.325 H2O[endoplasmic reticulum] + 12.325 ATP [endoplasmic reticulum] + KLMA_60420 [endoplasmic reticulum] -> 12.325 H+[endoplasmic reticulum] + 12.325 phosphate [endoplasmic reticulum] + 12.325 ADP [endoplasmic reticulum] + KLMA_60420_Kar2ATPcplx [endoplasmic reticulum]

4141. KLMA 60420 DSB ERAD misfold sec Kar2p complex
   12 H2O[endoplasmic reticulum] + 12 ATP [endoplasmic reticulum] + KLMA_60420_DSB [endoplasmic reticulum] -> 12 H+[endoplasmic reticulum] + 12 phosphate [endoplasmic reticulum] + 12 ADP [endoplasmic reticulum] + KLMA_60420_DSB_misf [endoplasmic reticulum]

4142. KLMA_60420_DSB_s_COPII_normal_ERGL1A_sec_Sec12p_Sar1p_Sec23p_Sec24p_Erv29p_Bet1p_Bos1p_complex Pre budding complex forming for soluble proteins
   H2O[endoplasmic reticulum] + GTP [endoplasmic reticulum] + KLMA_60420_DSB [endoplasmic reticulum] -> H+[endoplasmic reticulum] + GDP [endoplasmic reticulum] + phosphate [endoplasmic reticulum] + KLMA_60420_DSB_COP_coated [endoplasmic reticulum]

4143. KLMA_60420_DSB_COPII_common_ERGLA_Sec12p_Sar1p_Sec23p_Sec24p_Erv29p COPII formation
   KLMA_60420_DSB_COP_coated [endoplasmic reticulum] -> KLMA 60420 DSB COP coated [cytoplasm]

4144. KLMA_60420_DSB_COPII_common_ERGLA_Ypt1p_Uso1p_bug1p_Bet3p_Bet5p_Trs20p_Trs23p_Trs31p_Trs33p COPII fusion
   H2O [cytoplasm] + GTP [cytoplasm] + KLMA 60420 DSB COP coated [cytoplasm] -> H+ [cytoplasm] + phosphate [cytoplasm] + GDP [cytoplasm] + KLMA 60420 DSB[Golgi] [Golgi]

4145. KLMA_60426_ERNG_FLI_NG_Cwh41p_complex ER Glycan trimming I
   3 H2O[endoplasmic reticulum] + KLMA_60426_G3M9 [endoplasmic reticulum] -> 3 D-glucose[endoplasmic reticulum] + KLMA_60426_G2M9 [endoplasmic reticulum]

4146. KLMA_60426_ERNG_FLII_NG_Rot2p_complex ER Glycan trimming II
   3 H2O[endoplasmic reticulum] + KLMA_60426_G2M9 [endoplasmic reticulum] -> 3 D-glucose[endoplasmic reticulum] + KLMA_60426_G1M9 [endoplasmic reticulum]

4147. KLMA_60426_ERNG_FLIII_NG_Rot2p_complex ER Glycan trimming III
   3 H2O[endoplasmic reticulum] + KLMA_60426_G1M9 [endoplasmic reticulum] -> 3 D-glucose[endoplasmic reticulum] + KLMA_60426_M9 [endoplasmic reticulum]

4148. KLMA_60426_ERNG_FLIV_NG_Mns1p_complex ER demanosylation I
   3 H2O[endoplasmic reticulum] + KLMA_60426_M9 [endoplasmic reticulum] -> 3 D-mannose [endoplasmic reticulum] + KLMA_60426_M8 [endoplasmic reticulum]

4149. KLMA_60426_M8_COPII_TransM_ERGL1B_sec_Sec12p_Sar1p_Sec23p_Sec24p_Bet1p_Bos1p_complex Pre budding complex forming for soluble proteins
   H2O[endoplasmic reticulum] + GTP [endoplasmic reticulum] + KLMA_60426_M8 [endoplasmic reticulum] -> H+[endoplasmic reticulum] + GDP [endoplasmic reticulum] + phosphate [endoplasmic reticulum] + KLMA_60426_M8_COP_coated [endoplasmic reticulum]

4150. KLMA_60426_M8_COPII_common_ERGLA_Sec12p_Sar1p_Sec23p_Sec24p_Erv29p COPII formation
   KLMA_60426_M8_COP_coated [endoplasmic reticulum] -> KLMA 60426 M8 COP coated [cytoplasm]

4151. KLMA_60426_M8_COPII_common_ERGLA_Ypt1p_Uso1p_bug1p_Bet3p_Bet5p_Trs20p_Trs23p_Trs31p_Trs33p COPII fusion
   H2O [cytoplasm] + GTP [cytoplasm] + KLMA 60426 M8 COP coated [cytoplasm] -> H+ [cytoplasm] + phosphate [cytoplasm] + GDP [cytoplasm] + KLMA 60426 M8[Golgi] [Golgi]

4152. KLMA 60426 M9 ERAD misfold sec Kar2p complex
   10 H2O[endoplasmic reticulum] + 10 ATP [endoplasmic reticulum] + KLMA_60426_M9 [endoplasmic reticulum] -> 10 H+[endoplasmic reticulum] + 10 phosphate [endoplasmic reticulum] + 10 ADP [endoplasmic reticulum] + KLMA_60426_M9_misf [endoplasmic reticulum]

4153. KLMA_60426_M9_ER demanosylation_s_ERAD3A_sec_Mns1p_complex
   3 H2O[endoplasmic reticulum] + KLMA_60426_M9_misf_G1 [endoplasmic reticulum] -> 3 D-mannose [endoplasmic reticulum] + KLMA_60426_M9_misf_G2 [endoplasmic reticulum]

4154. KLMA_60426_M9_ERNG_FL_NG_Htm1p_Pdi1P complex ER demanosylation
   3 H2O[endoplasmic reticulum] + KLMA_60426_M9_misf_G2 [endoplasmic reticulum] -> 3 D-mannose [endoplasmic reticulum] + KLMA_60426_M9_misf_G3 [endoplasmic reticulum]

4155. KLMA 60426 M9 cycle accumulation sec acc kar2p complex
   100 H2O[endoplasmic reticulum] + 100 ATP [endoplasmic reticulum] + KLMA_60426_M9_misf2 [endoplasmic reticulum] -> 100 H+[endoplasmic reticulum] + 100 phosphate [endoplasmic reticulum] + 100 ADP [endoplasmic reticulum] + KLMA_60426_M9_misfolding_acc [endoplasmic reticulum]

4156. KLMA_60455_OG_M1_ERNG_FLI_NG_Cwh41p_complex ER Glycan trimming I
   6 H2O[endoplasmic reticulum] + KLMA_60455_OG_M1_G3M9 [endoplasmic reticulum] -> 6 D-glucose[endoplasmic reticulum] + KLMA_60455_OG_M1_G2M9 [endoplasmic reticulum]

4157. KLMA_60455_OG_M1_ERNG_FLII_NG_Rot2p_complex ER Glycan trimming II
   6 H2O[endoplasmic reticulum] + KLMA_60455_OG_M1_G2M9 [endoplasmic reticulum] -> 6 D-glucose[endoplasmic reticulum] + KLMA_60455_OG_M1_G1M9 [endoplasmic reticulum]

4158. KLMA_60455_OG_M1_ERNG_FLIII_NG_Rot2p_complex ER Glycan trimming III
   6 H2O[endoplasmic reticulum] + KLMA_60455_OG_M1_G1M9 [endoplasmic reticulum] -> 6 D-glucose[endoplasmic reticulum] + KLMA_60455_OG_M1_M9 [endoplasmic reticulum]

4159. KLMA_60455_OG_M1_ERNG_FLIV_NG_Mns1p_complex ER demanosylation I
   6 H2O[endoplasmic reticulum] + KLMA_60455_OG_M1_M9 [endoplasmic reticulum] -> 6 D-mannose [endoplasmic reticulum] + KLMA_60455_OG_M1_M8 [endoplasmic reticulum]

4160. KLMA_60455_OG_M1_M8_COPII_TransM_ERGL1B_sec_Sec12p_Sar1p_Sec23p_Sec24p_Bet1p_Bos1p_complex Pre budding complex forming for soluble proteins
   H2O[endoplasmic reticulum] + GTP [endoplasmic reticulum] + KLMA_60455_OG_M1_M8 [endoplasmic reticulum] -> H+[endoplasmic reticulum] + GDP [endoplasmic reticulum] + phosphate [endoplasmic reticulum] + KLMA_60455_OG_M1_M8_COP_coated [endoplasmic reticulum]

4161. KLMA_60455_OG_M1_M8_COPII_common_ERGLA_Sec12p_Sar1p_Sec23p_Sec24p_Erv29p COPII formation
   KLMA_60455_OG_M1_M8_COP_coated [endoplasmic reticulum] -> KLMA 60455 OG M1 M8 COP coated [cytoplasm]

4162. KLMA_60455_OG_M1_M8_COPII_common_ERGLA_Ypt1p_Uso1p_bug1p_Bet3p_Bet5p_Trs20p_Trs23p_Trs31p_Trs33p COPII fusion
   H2O [cytoplasm] + GTP [cytoplasm] + KLMA 60455 OG M1 M8 COP coated [cytoplasm] -> H+ [cytoplasm] + phosphate [cytoplasm] + GDP [cytoplasm] + KLMA 60455 OG M1 M8[Golgi] [Golgi]

4163. KLMA 60455 OG M1 M9 ERAD misfold sec Kar2p complex
   16 H2O[endoplasmic reticulum] + 16 ATP [endoplasmic reticulum] + KLMA_60455_OG_M1_M9 [endoplasmic reticulum] -> 16 H+[endoplasmic reticulum] + 16 phosphate [endoplasmic reticulum] + 16 ADP [endoplasmic reticulum] + KLMA_60455_OG_M1_M9_misf [endoplasmic reticulum]

4164. KLMA_40070_GPI_the luminal part of the protein is attached to a GPI anchor via a phosphoethanolaminethe luminal part of the protein is attached to a GPI anchor via a phosphoethanolamine_GPIR_complex
   6-O-2-O-((2-aminoethyl)phosphoryl)-alpha-D-mannosyl-(1-2)-{alpha-D-mannosyl-2-O-((2-aminoethyl)phosphoryl)-(1-2)-alpha-D-mannosyl-(1-6)-2-O-((2-aminoethyl)phosphoryl)-alpha-D-mannosyl-(1-4)-alpha-D-glucosaminyl}-O-acyl-1-phosphatidyl-1D-myo-inositol [endoplasmic reticulum] + KLMA_40070 [endoplasmic reticulum] -> H2O[endoplasmic reticulum] + KLMA_40070_GPI_G1 [endoplasmic reticulum]

4165. KLMA_40070_GPI_removes the acyl chain from the inositol_Bst1p
   KLMA_40070_GPI_G1 [endoplasmic reticulum] -> palmitate [endoplasmic reticulum membrane] + KLMA_40070_GPI_G2 [endoplasmic reticulum]

4166. KLMA_60455_OG_M1_M9_ER demanosylation_s_ERAD3A_sec_Mns1p_complex
   6 H2O[endoplasmic reticulum] + KLMA_60455_OG_M1_M9_misf_G1 [endoplasmic reticulum] -> 6 D-mannose [endoplasmic reticulum] + KLMA_60455_OG_M1_M9_misf_G2 [endoplasmic reticulum]

4167. KLMA_60455_OG_M1_M9_ERNG_FL_NG_Htm1p_Pdi1P complex ER demanosylation
   6 H2O[endoplasmic reticulum] + KLMA_60455_OG_M1_M9_misf_G2 [endoplasmic reticulum] -> 6 D-mannose [endoplasmic reticulum] + KLMA_60455_OG_M1_M9_misf_G3 [endoplasmic reticulum]

4168. KLMA 60455 OG M1 M9 cycle accumulation sec acc kar2p complex
   160 H2O[endoplasmic reticulum] + 160 ATP [endoplasmic reticulum] + KLMA_60455_OG_M1_M9_misf2 [endoplasmic reticulum] -> 160 H+[endoplasmic reticulum] + 160 phosphate [endoplasmic reticulum] + 160 ADP [endoplasmic reticulum] + KLMA_60455_OG_M1_M9_misfolding_acc [endoplasmic reticulum]

4169. KLMA 60457 ERAD misfold sec Kar2p complex
   6 H2O[endoplasmic reticulum] + 6 ATP [endoplasmic reticulum] + KLMA_60457 [endoplasmic reticulum] -> 6 H+[endoplasmic reticulum] + 6 phosphate [endoplasmic reticulum] + 6 ADP [endoplasmic reticulum] + KLMA_60457_misf [endoplasmic reticulum]

4170. KLMA 60457 cycle accumulation sec acc kar2p complex
   60 H2O[endoplasmic reticulum] + 60 ATP [endoplasmic reticulum] + KLMA_60457_misf2 [endoplasmic reticulum] -> 60 H+[endoplasmic reticulum] + 60 phosphate [endoplasmic reticulum] + 60 ADP [endoplasmic reticulum] + KLMA_60457_misfolding_acc [endoplasmic reticulum]

4171. KLMA_60457_s_COPII_normal_ERGL1A_sec_Sec12p_Sar1p_Sec23p_Sec24p_Erv29p_Bet1p_Bos1p_complex Pre budding complex forming for soluble proteins
   H2O[endoplasmic reticulum] + GTP [endoplasmic reticulum] + KLMA_60457 [endoplasmic reticulum] -> H+[endoplasmic reticulum] + GDP [endoplasmic reticulum] + phosphate [endoplasmic reticulum] + KLMA_60457_COP_coated [endoplasmic reticulum]

4172. KLMA_60457_COPII_common_ERGLA_Sec12p_Sar1p_Sec23p_Sec24p_Erv29p COPII formation
   KLMA_60457_COP_coated [endoplasmic reticulum] -> KLMA 60457 COP coated [cytoplasm]

4173. KLMA_60457_COPII_common_ERGLA_Ypt1p_Uso1p_bug1p_Bet3p_Bet5p_Trs20p_Trs23p_Trs31p_Trs33p COPII fusion
   H2O [cytoplasm] + GTP [cytoplasm] + KLMA 60457 COP coated [cytoplasm] -> H+ [cytoplasm] + phosphate [cytoplasm] + GDP [cytoplasm] + KLMA_60457[Golgi] [Golgi]

4174. KLMA 60465 ERAD misfold sec Kar2p complex
   21 H2O[endoplasmic reticulum] + 21 ATP [endoplasmic reticulum] + KLMA_60465 [endoplasmic reticulum] -> 21 H+[endoplasmic reticulum] + 21 phosphate [endoplasmic reticulum] + 21 ADP [endoplasmic reticulum] + KLMA_60465_misf [endoplasmic reticulum]

4175. KLMA 60465 cycle accumulation sec acc kar2p complex
   210 H2O[endoplasmic reticulum] + 210 ATP [endoplasmic reticulum] + KLMA_60465_misf2 [endoplasmic reticulum] -> 210 H+[endoplasmic reticulum] + 210 phosphate [endoplasmic reticulum] + 210 ADP [endoplasmic reticulum] + KLMA_60465_misfolding_acc [endoplasmic reticulum]

4176. KLMA_60465_COPII_TransM_ERGL1B_sec_Sec12p_Sar1p_Sec23p_Sec24p_Bet1p_Bos1p_complex Pre budding complex forming for soluble proteins
   H2O[endoplasmic reticulum] + GTP [endoplasmic reticulum] + KLMA_60465 [endoplasmic reticulum] -> H+[endoplasmic reticulum] + GDP [endoplasmic reticulum] + phosphate [endoplasmic reticulum] + KLMA_60465_COP_coated [endoplasmic reticulum]

4177. KLMA_60465_COPII_common_ERGLA_Sec12p_Sar1p_Sec23p_Sec24p_Erv29p COPII formation
   KLMA_60465_COP_coated [endoplasmic reticulum] -> KLMA 60465 COP coated [cytoplasm]

4178. KLMA_60465_COPII_common_ERGLA_Ypt1p_Uso1p_bug1p_Bet3p_Bet5p_Trs20p_Trs23p_Trs31p_Trs33p COPII fusion
   H2O [cytoplasm] + GTP [cytoplasm] + KLMA 60465 COP coated [cytoplasm] -> H+ [cytoplasm] + phosphate [cytoplasm] + GDP [cytoplasm] + KLMA_60465[Golgi] [Golgi]

4179. KLMA 60506 ERAD misfold sec Kar2p complex
   9 H2O[endoplasmic reticulum] + 9 ATP [endoplasmic reticulum] + KLMA_60506 [endoplasmic reticulum] -> 9 H+[endoplasmic reticulum] + 9 phosphate [endoplasmic reticulum] + 9 ADP [endoplasmic reticulum] + KLMA_60506_misf [endoplasmic reticulum]

4180. KLMA 60506 cycle accumulation sec acc kar2p complex
   90 H2O[endoplasmic reticulum] + 90 ATP [endoplasmic reticulum] + KLMA_60506_misf2 [endoplasmic reticulum] -> 90 H+[endoplasmic reticulum] + 90 phosphate [endoplasmic reticulum] + 90 ADP [endoplasmic reticulum] + KLMA_60506_misfolding_acc [endoplasmic reticulum]

4181. KLMA_60506_COPII_TransM_ERGL1B_sec_Sec12p_Sar1p_Sec23p_Sec24p_Bet1p_Bos1p_complex Pre budding complex forming for soluble proteins
   H2O[endoplasmic reticulum] + GTP [endoplasmic reticulum] + KLMA_60506 [endoplasmic reticulum] -> H+[endoplasmic reticulum] + GDP [endoplasmic reticulum] + phosphate [endoplasmic reticulum] + KLMA_60506_COP_coated [endoplasmic reticulum]

4182. KLMA_60506_COPII_common_ERGLA_Sec12p_Sar1p_Sec23p_Sec24p_Erv29p COPII formation
   KLMA_60506_COP_coated [endoplasmic reticulum] -> KLMA 60506 COP coated [cytoplasm]

4183. KLMA_60506_COPII_common_ERGLA_Ypt1p_Uso1p_bug1p_Bet3p_Bet5p_Trs20p_Trs23p_Trs31p_Trs33p COPII fusion
   H2O [cytoplasm] + GTP [cytoplasm] + KLMA 60506 COP coated [cytoplasm] -> H+ [cytoplasm] + phosphate [cytoplasm] + GDP [cytoplasm] + KLMA_60506[Golgi] [Golgi]

4184. KLMA 60507 ERAD misfold sec Kar2p complex
   20 H2O[endoplasmic reticulum] + 20 ATP [endoplasmic reticulum] + KLMA_60507 [endoplasmic reticulum] -> 20 H+[endoplasmic reticulum] + 20 phosphate [endoplasmic reticulum] + 20 ADP [endoplasmic reticulum] + KLMA_60507_misf [endoplasmic reticulum]

4185. KLMA 60507 cycle accumulation sec acc kar2p complex
   200 H2O[endoplasmic reticulum] + 200 ATP [endoplasmic reticulum] + KLMA_60507_misf2 [endoplasmic reticulum] -> 200 H+[endoplasmic reticulum] + 200 phosphate [endoplasmic reticulum] + 200 ADP [endoplasmic reticulum] + KLMA_60507_misfolding_acc [endoplasmic reticulum]

4186. KLMA_60507_COPII_TransM_ERGL1B_sec_Sec12p_Sar1p_Sec23p_Sec24p_Bet1p_Bos1p_complex Pre budding complex forming for soluble proteins
   H2O[endoplasmic reticulum] + GTP [endoplasmic reticulum] + KLMA_60507 [endoplasmic reticulum] -> H+[endoplasmic reticulum] + GDP [endoplasmic reticulum] + phosphate [endoplasmic reticulum] + KLMA_60507_COP_coated [endoplasmic reticulum]

4187. KLMA_60507_COPII_common_ERGLA_Sec12p_Sar1p_Sec23p_Sec24p_Erv29p COPII formation
   KLMA_60507_COP_coated [endoplasmic reticulum] -> KLMA 60507 COP coated [cytoplasm]

4188. KLMA_60507_COPII_common_ERGLA_Ypt1p_Uso1p_bug1p_Bet3p_Bet5p_Trs20p_Trs23p_Trs31p_Trs33p COPII fusion
   H2O [cytoplasm] + GTP [cytoplasm] + KLMA 60507 COP coated [cytoplasm] -> H+ [cytoplasm] + phosphate [cytoplasm] + GDP [cytoplasm] + KLMA_60507[Golgi] [Golgi]

4189. KLMA_60515_ERNG_FLI_NG_Cwh41p_complex ER Glycan trimming I
   2 H2O[endoplasmic reticulum] + KLMA_60515_G3M9 [endoplasmic reticulum] -> 2 D-glucose[endoplasmic reticulum] + KLMA_60515_G2M9 [endoplasmic reticulum]

4190. KLMA_60515_ERNG_FLII_NG_Rot2p_complex ER Glycan trimming II
   2 H2O[endoplasmic reticulum] + KLMA_60515_G2M9 [endoplasmic reticulum] -> 2 D-glucose[endoplasmic reticulum] + KLMA_60515_G1M9 [endoplasmic reticulum]

4191. KLMA_60515_ERNG_FLIII_NG_Rot2p_complex ER Glycan trimming III
   2 H2O[endoplasmic reticulum] + KLMA_60515_G1M9 [endoplasmic reticulum] -> 2 D-glucose[endoplasmic reticulum] + KLMA_60515_M9 [endoplasmic reticulum]

4192. KLMA_60515_ERNG_FLIV_NG_Mns1p_complex ER demanosylation I
   2 H2O[endoplasmic reticulum] + KLMA_60515_M9 [endoplasmic reticulum] -> 2 D-mannose [endoplasmic reticulum] + KLMA_60515_M8 [endoplasmic reticulum]

4193. KLMA_60515_M8_COPII_TransM_ERGL1B_sec_Sec12p_Sar1p_Sec23p_Sec24p_Bet1p_Bos1p_complex Pre budding complex forming for soluble proteins
   H2O[endoplasmic reticulum] + GTP [endoplasmic reticulum] + KLMA_60515_M8 [endoplasmic reticulum] -> H+[endoplasmic reticulum] + GDP [endoplasmic reticulum] + phosphate [endoplasmic reticulum] + KLMA_60515_M8_COP_coated [endoplasmic reticulum]

4194. KLMA_60515_M8_COPII_common_ERGLA_Sec12p_Sar1p_Sec23p_Sec24p_Erv29p COPII formation
   KLMA_60515_M8_COP_coated [endoplasmic reticulum] -> KLMA 60515 M8 COP coated [cytoplasm]

4195. KLMA_60515_M8_COPII_common_ERGLA_Ypt1p_Uso1p_bug1p_Bet3p_Bet5p_Trs20p_Trs23p_Trs31p_Trs33p COPII fusion
   H2O [cytoplasm] + GTP [cytoplasm] + KLMA 60515 M8 COP coated [cytoplasm] -> H+ [cytoplasm] + phosphate [cytoplasm] + GDP [cytoplasm] + KLMA 60515 M8[Golgi] [Golgi]

4196. KLMA 60515 M9 ERAD misfold sec Kar2p complex
   7 H2O[endoplasmic reticulum] + 7 ATP [endoplasmic reticulum] + KLMA_60515_M9 [endoplasmic reticulum] -> 7 H+[endoplasmic reticulum] + 7 phosphate [endoplasmic reticulum] + 7 ADP [endoplasmic reticulum] + KLMA_60515_M9_misf [endoplasmic reticulum]

4197. KLMA_60515_M9_ER demanosylation_s_ERAD3A_sec_Mns1p_complex
   2 H2O[endoplasmic reticulum] + KLMA_60515_M9_misf_G1 [endoplasmic reticulum] -> 2 D-mannose [endoplasmic reticulum] + KLMA_60515_M9_misf_G2 [endoplasmic reticulum]

4198. KLMA_60515_M9_ERNG_FL_NG_Htm1p_Pdi1P complex ER demanosylation
   2 H2O[endoplasmic reticulum] + KLMA_60515_M9_misf_G2 [endoplasmic reticulum] -> 2 D-mannose [endoplasmic reticulum] + KLMA_60515_M9_misf_G3 [endoplasmic reticulum]

4199. KLMA 60515 M9 cycle accumulation sec acc kar2p complex
   70 H2O[endoplasmic reticulum] + 70 ATP [endoplasmic reticulum] + KLMA_60515_M9_misf2 [endoplasmic reticulum] -> 70 H+[endoplasmic reticulum] + 70 phosphate [endoplasmic reticulum] + 70 ADP [endoplasmic reticulum] + KLMA_60515_M9_misfolding_acc [endoplasmic reticulum]

4200. KLMA_60520_ERNG_FLI_NG_Cwh41p_complex ER Glycan trimming I
   5 H2O[endoplasmic reticulum] + KLMA_60520_G3M9 [endoplasmic reticulum] -> 5 D-glucose[endoplasmic reticulum] + KLMA_60520_G2M9 [endoplasmic reticulum]

4201. KLMA_60520_ERNG_FLII_NG_Rot2p_complex ER Glycan trimming II
   5 H2O[endoplasmic reticulum] + KLMA_60520_G2M9 [endoplasmic reticulum] -> 5 D-glucose[endoplasmic reticulum] + KLMA_60520_G1M9 [endoplasmic reticulum]

4202. KLMA_60520_ERNG_FLIII_NG_Rot2p_complex ER Glycan trimming III
   5 H2O[endoplasmic reticulum] + KLMA_60520_G1M9 [endoplasmic reticulum] -> 5 D-glucose[endoplasmic reticulum] + KLMA_60520_M9 [endoplasmic reticulum]

4203. KLMA_60520_ERNG_FLIV_NG_Mns1p_complex ER demanosylation I
   5 H2O[endoplasmic reticulum] + KLMA_60520_M9 [endoplasmic reticulum] -> 5 D-mannose [endoplasmic reticulum] + KLMA_60520_M8 [endoplasmic reticulum]

4204. KLMA_60520_M8_COPII_TransM_ERGL1B_sec_Sec12p_Sar1p_Sec23p_Sec24p_Bet1p_Bos1p_complex Pre budding complex forming for soluble proteins
   H2O[endoplasmic reticulum] + GTP [endoplasmic reticulum] + KLMA_60520_M8 [endoplasmic reticulum] -> H+[endoplasmic reticulum] + GDP [endoplasmic reticulum] + phosphate [endoplasmic reticulum] + KLMA_60520_M8_COP_coated [endoplasmic reticulum]

4205. KLMA_60520_M8_COPII_common_ERGLA_Sec12p_Sar1p_Sec23p_Sec24p_Erv29p COPII formation
   KLMA_60520_M8_COP_coated [endoplasmic reticulum] -> KLMA 60520 M8 COP coated [cytoplasm]

4206. KLMA_60520_M8_COPII_common_ERGLA_Ypt1p_Uso1p_bug1p_Bet3p_Bet5p_Trs20p_Trs23p_Trs31p_Trs33p COPII fusion
   H2O [cytoplasm] + GTP [cytoplasm] + KLMA 60520 M8 COP coated [cytoplasm] -> H+ [cytoplasm] + phosphate [cytoplasm] + GDP [cytoplasm] + KLMA 60520 M8[Golgi] [Golgi]

4207. KLMA 60520 M9 ERAD misfold sec Kar2p complex
   17 H2O[endoplasmic reticulum] + 17 ATP [endoplasmic reticulum] + KLMA_60520_M9 [endoplasmic reticulum] -> 17 H+[endoplasmic reticulum] + 17 phosphate [endoplasmic reticulum] + 17 ADP [endoplasmic reticulum] + KLMA_60520_M9_misf [endoplasmic reticulum]

4208. KLMA_60520_M9_ER demanosylation_s_ERAD3A_sec_Mns1p_complex
   5 H2O[endoplasmic reticulum] + KLMA_60520_M9_misf_G1 [endoplasmic reticulum] -> 5 D-mannose [endoplasmic reticulum] + KLMA_60520_M9_misf_G2 [endoplasmic reticulum]

4209. KLMA_60520_M9_ERNG_FL_NG_Htm1p_Pdi1P complex ER demanosylation
   5 H2O[endoplasmic reticulum] + KLMA_60520_M9_misf_G2 [endoplasmic reticulum] -> 5 D-mannose [endoplasmic reticulum] + KLMA_60520_M9_misf_G3 [endoplasmic reticulum]

4210. KLMA 60520 M9 cycle accumulation sec acc kar2p complex
   170 H2O[endoplasmic reticulum] + 170 ATP [endoplasmic reticulum] + KLMA_60520_M9_misf2 [endoplasmic reticulum] -> 170 H+[endoplasmic reticulum] + 170 phosphate [endoplasmic reticulum] + 170 ADP [endoplasmic reticulum] + KLMA_60520_M9_misfolding_acc [endoplasmic reticulum]

4211. KLMA 60531 ERAD misfold sec Kar2p complex
   8 H2O[endoplasmic reticulum] + 8 ATP [endoplasmic reticulum] + KLMA_60531 [endoplasmic reticulum] -> 8 H+[endoplasmic reticulum] + 8 phosphate [endoplasmic reticulum] + 8 ADP [endoplasmic reticulum] + KLMA_60531_misf [endoplasmic reticulum]

Subsystem: Transport